Path2Models BMID000000140324: Biosynthesis of unsaturated fatty acids
Organism: Thermoproteus uzoniensis (strain 768-20)
3 reactions and 4 genes.
The model assigns no subsystems; reactions are grouped by the KEGG pathway of their KEGG reaction, so a group may be only a fragment of its pathway. Arrows are two-way because the pipeline did not curate directions.

1. R07763 (MNXR192_i), EC 1.1.1.100
   H(+) + 3-Oxostearoyl-[acp] + NADPH <-> 3-Hydroxyoctadecanoyl-[acp] + NADP(+)  (intracellular)
   Genes: TUZN_RS02055 or TUZN_RS06050 or TUZN_RS07670

2. R07759 (MNXR60504_i), EC 1.1.1.-, 1.1.1.211, 1.1.1.330
   H(+) + 3-oxooctadecanoyl-CoA(4-) + NADPH <-> 3-hydroxyoctadecanoyl-CoA(4-) + NADP(+)  (intracellular)
   Genes: TUZN_RS02055 or TUZN_RS06050 or TUZN_RS07670

3. Palmitoyl-CoA hydrolase (MNXR1988_i), EC 3.1.2.2, 3.1.2.22
   H2O + palmitoyl-CoA <-> H(+) + palmitate + CoA  (intracellular)
   Genes: TUZN_RS03325

Genes: TUZN_RS02055, TUZN_RS06050, TUZN_RS07670, TUZN_RS03325